AGORA 1.03 Bacteroides fluxus YIT 12057, a genome-scale metabolic model of Bacteroides fluxus YIT 12057: subsystems with one or two reactions

Ascorbate and aldarate metabolism
1. 2-Dehydro-3-deoxy-L-arabinonate hydro-lyase
   2-Dehydro-3-deoxy-L-pentonate -> 2,5-Dioxopentanoate + Water  (cytosol)
   Genes: g.3281.peg.1956 or g.3281.peg.1720 or g.3281.peg.2849 or g.3281.peg.1091
2. galactarate dehydratase, EC 4.2.1.42
   D-Galactarate -> 5-Dehydro-4-deoxy-D-glucarate + Water  (cytosol)
   Genes: g.3281.peg.930

Aminobenzoate degradation
1. 4 hydroxybenzoate carboxy lyase phenol forming
   4-hydroxybenzoate + proton <-> carbon dioxide + Phenol  (cytosol)
   Genes: g.3281.peg.540
2. 4-Nitrophenyl phosphate phosphohydrolase
   4-nitrophenyl phosphate(2-) + Water -> proton + hydrogenphosphate + 4-Hydroxynitrobenzene, p-Nitrophenol  (cytosol)
   Genes: g.3281.peg.434 or g.3281.peg.2680 or g.3281.peg.1553

Methane metabolism
1. 6-phospho-3-hexuloisomerase
   D-arabino-6-Phospho-hex-3-ulose <-> D-Fructose 6-phosphate  (cytosol)
   Genes: g.3281.peg.1309

beta-Alanine metabolism
1. Aminobutyraldehyde Dehydrogenase, EC 1.2.1.-, 1.2.1.19, 1.2.1.3
   4-Aminobutanal + Water + Nicotinamide adenine dinucleotide -> 4-Aminobutanoate + 2 proton + Nicotinamide adenine dinucleotide - reduced  (cytosol)
   Genes: g.3281.peg.2052
2. Aspartate 1-Decarboxylase, EC 4.1.1.11, 4.1.1.15
   L-aspartate(1-) + proton -> beta-alanine + carbon dioxide  (cytosol)
   Genes: 763034.3.peg.1593

Butanoate metabolism
1. acetoin dehydrogenase complex
   (R)-Acetoin + Coenzyme A + Nicotinamide adenine dinucleotide <-> acetaldehyde + Acetyl-CoA + proton + Nicotinamide adenine dinucleotide - reduced  (cytosol)
   Genes: g.3281.peg.179 and g.3281.peg.744 and g.3281.peg.593 and g.3281.peg.179
2. Butyrate kinase, reversible, EC 2.7.2.7
   ATP + butyrate <-> ADP + Butanoyl phosphate  (cytosol)
   Genes: g.3281.peg.2074

Phosphonate and phosphinate metabolism
1. 2 aminoethylphosphonate pyruvate transaminase
   (2-Aminoethyl)phosphonate + pyruvate -> L-alanine + Phosphonoacetaldehyde  (cytosol)
   Genes: g.3281.peg.580

Glutathione metabolism
1. Alanyl Aminopeptidase (Cys-Gly), EC 3.4.11.1, 3.4.11.2, 3.4.11.23
   L-cysteinylglycine + Water -> L-cysteine + Glycine  (cytosol)
   Genes: (g.3281.peg.668 or g.3281.peg.2520) or (g.3281.peg.199 or g.3281.peg.3382)

Benzoate degradation
1. 4-carboxymuconolactone decarboxylase, EC 4.1.1.44
   2-Carboxy-2,5-dihydro-5-oxofuran-2-acetate + proton -> 5-Oxo-4,5-dihydrofuran-2-acetate + carbon dioxide  (cytosol)
   Genes: g.3281.peg.2846

Nucleotide sugar metabolism
1. Glucose-1-Phosphate Thymidylyltransferase, EC 2.7.7.24
   dTTP + D-Glucose 1-phosphate + proton -> dTDP-glucose(2-) + Diphosphate  (cytosol)
   Genes: g.3281.peg.618
2. DTDPglucose 4, 6-Dehydratase, EC 4.2.1.46
   dTDP-glucose(2-) -> dTDP-4-dehydro-6-deoxy-alpha-D-glucose(2-) + Water  (cytosol)
   Genes: g.3281.peg.930

tRNA Charging
1. Glutamyl-tRNA synthetase, EC 6.1.1, 6.1.1.17, 6.1.1.24
   ATP + L-glutamate(1-) + tRNA (Glu) -> AMP + L-Glutamyl-tRNA(Glu) + Diphosphate  (cytosol)
   Genes: g.3281.peg.909

Tetrahydrobiopterin metabolism
1. GTP Cyclohydrolase I, EC 3.5.4.16
   GTP + Water -> 7,8-dihydroneopterin 3-triphosphate(4-) + Formate + proton  (cytosol)
   Genes: 763034.3.peg.2257

Miscellaneous
1. Carboxylic Acid Dissociation
   carbon dioxide + Water <-> proton + Bicarbonate  (cytosol)
   Genes: g.3281.peg.288
2. Inorganic Triphosphatase, EC 3.6.1.25
   Water + triphosphate(5-) -> proton + hydrogenphosphate + Diphosphate  (cytosol)

Squalene and cholesterol synthesis
1. Isopentenyl-Diphosphate D-Isomerase, EC 5.3.3.2
   Isopentenyl diphosphate <-> Dimethylallyl diphosphate  (cytosol)
   Genes: g.3281.peg.191
2. Mevalonate Kinase (ATP) Cytosol
   ATP + (R)-mevalonate -> (R)-5-phosphonatomevalonate(3-) + ADP + proton  (cytosol)
   Genes: g.3281.peg.340 or g.3281.peg.3605

O-Glycan degradation
1. Sialidase, Cytosol (Neu2)
   GT1b + Water -> N-acetylneuraminate + GD1b  (cytosol)
   Genes: g.3281.peg.1483 or g.3281.peg.1729 or g.3281.peg.3233 or g.3281.peg.1100 or g.3281.peg.160 or g.3281.peg.147 or g.3281.peg.967

Nitrogen metabolism
1. Nitrate reductase (Ubiquinol-8)
   2 proton [cytosol] + Nitrate [cytosol] + Ubiquinol-8 [cytosol] -> Water [cytosol] + 2 proton [extracellular space] + Nitrite [cytosol] + Ubiquinone-8 [cytosol]
   Genes: unknown gene and g.3281.peg.2352 and unknown genes

Aminophosphonate metabolism
1. phosphonoacetaldehyde hydrolase
   Water + Phosphonoacetaldehyde -> acetaldehyde + hydrogenphosphate  (cytosol)
   Genes: g.3281.peg.20

Oxidative phosphorylation
1. Inorganic Diphosphatase, EC 3.6.1.1
   Water + Diphosphate -> proton + 2 hydrogenphosphate  (cytosol)

Vitamin A metabolism
1. Retinol Dehydrogenase (All-Trans), EC 1.1.1.1, 1.1.1.105
   Nicotinamide adenine dinucleotide + All-trans-Retinol <-> proton + Nicotinamide adenine dinucleotide - reduced + All-trans-Retinal  (cytosol)
   Genes: g.3281.peg.1178

Lipoate metabolism
1. RE1944, EC 2.7.7.63, 6.3.1.20
   ATP + Lipoate <-> lipoyl-AMP(1-) + Diphosphate  (cytosol)
   Genes: g.3281.peg.417

Carbon fixation in photosynthetic organisms
1. Sedoheptulose 1,7-bisphosphate 1-phosphohydrolase
   Water + Sedoheptulose 1,7-bisphosphate -> hydrogenphosphate + Sedoheptulose 7-phosphate  (cytosol)
   Genes: g.3281.peg.3409 or g.3281.peg.3315

Sulfur metabolism
1. Sulfate adenyltransferase, EC 2.7.7.4
   ATP + GTP + Water + sulfate -> 5-adenylyl sulfate(2-) + GDP + hydrogenphosphate + Diphosphate  (cytosol)
   Genes: 763034.3.peg.2195 or 763034.3.peg.2196
2. Thioredoxin reductase (EC 1.8.1.9)
   proton + Nicotinamide adenine dinucleotide phosphate - reduced + Oxidized thioredoxin <-> Nicotinamide adenine dinucleotide phosphate + Reduced thioredoxin  (cytosol)
   Genes: g.3281.peg.45

ROS detoxification
1. Superoxide Dismutase, EC 1.15.1.1
   2 proton + 2 superoxide -> Hydrogen peroxide + O2  (cytosol)
   Genes: g.3281.peg.2892
2. hydrogen peroxide reductase (thioredoxin), EC 1.11.1.15, 1.11.1.16
   Hydrogen peroxide + Reduced thioredoxin -> 2 Water + Oxidized thioredoxin  (cytosol)
   Genes: g.3281.peg.310 or g.3281.peg.3494 or g.3281.peg.3239 or g.3281.peg.2472

Steroid metabolism
1. Steryl-Sulfatase, EC 3.1.6.2
   3beta-hydroxyandrost-5-en-17-one 3-sulfate(1-) + Water -> 3beta-hydroxyandrost-5-en-17-one + proton + sulfate  (cytosol)
   Genes: g.3281.peg.2705

Bile acid synthesis
1. Alcohol Dehydrogenase Bile Acid Biosynthesis
   Nicotinamide adenine dinucleotide + 5beta-cholestane-3alpha,7alpha,26-triol <-> proton + Nicotinamide adenine dinucleotide - reduced + 3alpha,7alpha-dihydroxy-5beta-cholestan-26-al  (cytosol)
   Genes: g.3281.peg.1178